Tetrahydrobiopterin metabolism in Campylobacter fetus subsp fetus 006A 0073
Subsystem of AGORA2 Campylobacter fetus subsp fetus 006A 0073, a genome-scale metabolic model of Campylobacter fetus subsp fetus 006A 0073, version 2.01. It holds 3 reactions and 3 genes.

1. 6, 7-Dihydropteridine Reductase, EC 1.5.1.34
   6,7-dihydrobiopterin + H+ + NADH → NAD+ + 5,6,7,8-tetrahydrobiopterin  (cytosol)
   Genes: AVZ35_RS01985 or AVZ35_RS00425
   MetaNetX MNXR97436

2. GTP Cyclohydrolase I, EC 3.5.4.16
   GTP + H2O → 7,8-dihydroneopterin 3-triphosphate(4-) + Formate + H+  (cytosol)
   Genes: AVZ35_RS01505
   Rhea 17476; KEGG R00424; MetaNetX MNXR100453

3. NADPH:6, 7-Dihydropteridine Oxidoreductase Ec:1.5.1.34
   6,7-dihydrobiopterin + H+ + NADPH → NADP+ + 5,6,7,8-tetrahydrobiopterin  (cytosol)
   Genes: AVZ35_RS01985 or AVZ35_RS00425
   MetaNetX MNXR105334

Genes: AVZ35_RS01985, AVZ35_RS00425, AVZ35_RS01505